Pathway: Other glycan degradation - Streptococcus intermedius B196
KEGG pathway sib00511
Organism: Streptococcus intermedius B196 (Prokaryotes > Bacteria > Bacilli > Streptococcus)
Derived from the reference map by orthology, which does not show that the pathway is active here.
Class: Metabolism > Glycan biosynthesis and metabolism

## Genes
nanA (SIR_0015): neuraminidase A protein [K01186; EC 3.2.1.18]
lacZ (SIR_0448): beta-galactosidase [K01190; EC 3.2.1.23]
SIR_1067: putative hydrolase protein [K12373; EC 3.2.1.52]
SIR_1069: putative hydrolase protein [K01191; EC 3.2.1.24]
